Vitamin B6 metabolism in Streptococcus pneumoniae GA47688
Subsystem of AGORA2 Streptococcus pneumoniae GA47688, a genome-scale metabolic model of Streptococcus pneumoniae GA47688, version 2.01. It holds 5 reactions and 5 genes.

1. 4-Hydroxy-L-threonine synthase, EC 4.2.3.1
   Water + O-Phospho-4-hydroxy-L-threonine -> 4-Hydroxy-L-threonine + hydrogenphosphate  (cytosol)
   Genes: SPAR103_RS12815

2. Erythrose 4-phosphate dehydrogenase, EC 1.2.1.72
   D-Erythrose 4-phosphate + Water + Nicotinamide adenine dinucleotide <-> 4-Phospho-D-erythronate + 2 proton + Nicotinamide adenine dinucleotide - reduced  (cytosol)
   Genes: 760844.3.1902.peg

3. Pyridoxine biosynthesis glutamine amidotransferase, EC 2.4.2.-
   Glyceraldehyde 3-phosphate + L-glutamine + D-ribulose 5-phosphate(2-) -> L-glutamate + 3 Water + proton + hydrogenphosphate + Pyridoxal 5-phosphate  (cytosol)
   Genes: SPAR103_RS07305 or SPAR103_RS07310

4. Pyridoxine:Oxygen Oxidoreductase (Deaminating) irreversible
   O2 + Pyridoxine -> Hydrogen peroxide + Pyridoxal  (cytosol)

5. Pyridoxal Kinase, EC 2.7.1.35
   ATP + Pyridoxal -> ADP + proton + Pyridoxal 5-phosphate  (cytosol)
   Genes: 760844.3.1473_12.peg

Genes: SPAR103_RS12815, 760844.3.1902.peg, SPAR103_RS07305, SPAR103_RS07310, 760844.3.1473_12.peg